Glycerophospholipid metabolism in Staphylococcus aureus subsp aureus E1410
Subsystem of AGORA2 Staphylococcus aureus subsp aureus E1410, a genome-scale metabolic model of Staphylococcus aureus subsp aureus E1410, version 2.01. It holds 150 reactions and 20 genes.

1. 14-methyl-hexa-decanoyl-ACP[acyl-carrier-protein] transferase, EC 2.3.1.180
   14-methyl-hexa-decanoyl-ACP + CoA ⇌ acyl carrier protein + fa12coa,Anteiso-C17:0 CoA Anteisoheptadecanoyl-CoA  (cytosol)
   Genes: SADG_RS13015

2. 2-methylbutanoyl-CoA[acyl-carrier-protein] transferase, EC 2.3.1.180
   2-methylbutanoyl-CoA(4-) + acyl carrier protein ⇌ 2-methylbutanoyl-ACP,2-methylbutyryl-ACP + CoA  (cytosol)
   Genes: SADG_RS13015

3. 12-methyl-tetra-decanoyl-ACP[acyl-carrier-protein] transferase, EC 2.3.1.180
   12-methyl-tetra-decanoyl-ACP + CoA ⇌ acyl carrier protein + fa4coa,Anteiso-C15:0 CoA Anteisopentadecanoyl-CoA  (cytosol)
   Genes: SADG_RS13015

4. 2-methylpropionyl-CoA[acyl-carrier-protein] transferase, EC 2.3.1.180
   acyl carrier protein + isobutyryl-CoA(4-) ⇌ 2-methylpropionyl-ACP,isobutyryl-ACP + CoA  (cytosol)
   Genes: SADG_RS13015

5. 14-methyl-pentadecanoyl-ACP[acyl-carrier-protein] transferase, EC 2.3.1.180
   14-methyl-pentadecanoyl-ACP + CoA ⇌ acyl carrier protein + fa6coa,Iso-C16:0 CoA Isohexadecanoyl-CoA  (cytosol)
   Genes: SADG_RS13015

6. 15-methyl-hexa-decanoyl-ACP[acyl-carrier-protein] transferase, EC 2.3.1.180
   15-methyl-hexa-decanoyl-ACP + CoA ⇌ acyl carrier protein + fa11coa, Iso-C17:0 CoA Isoheptadecanoyl-CoA  (cytosol)
   Genes: SADG_RS13015

7. 13-methyl-tetra-decanoyl-ACP[acyl-carrier-protein] transferase, EC 2.3.1.180
   13-methyl-tetra-decanoyl-ACP + CoA ⇌ acyl carrier protein + fa3coa,Iso-C15:0 CoA Isopentadecanoyl-CoA  (cytosol)
   Genes: SADG_RS13015

8. 12-methyl-tridecanoyl-ACP[acyl-carrier-protein] transferase, EC 2.3.1.180
   12-methyl-tridecanoyl-ACP + CoA ⇌ acyl carrier protein + fa1coa,Iso-C14:0 CoA Isotetradecanoyl-CoA  (cytosol)
   Genes: SADG_RS13015

9. 3-methylbutanoyl-CoA[acyl-carrier-protein] transferase, EC 2.3.1.180
   acyl carrier protein + Isovaleryl-CoA ⇌ 3-methylbutanoyl-ACP,isovaleryl-ACP + CoA  (cytosol)
   Genes: SADG_RS13015

10. hexadecanoyl-ACP[acyl-carrier-protein] transferase, EC 2.3.1.180
   CoA + Palmitoyl-ACP (n-C16:0ACP) ⇌ acyl carrier protein + Palmitoyl-CoA (n-C16:0CoA)  (cytosol)
   Genes: SADG_RS13015

11. stearyl-ACP[acyl-carrier-protein] transferase, EC 2.3.1.180
   CoA + Octadecanoyl-ACP (n-C18:0ACP) ⇌ acyl carrier protein + Stearoyl-CoA (n-C18:0CoA)  (cytosol)
   Genes: SADG_RS13015

12. tetradecanoyl-ACP[acyl-carrier-protein] transferase, EC 2.3.1.180
   CoA + Myristoyl-ACP (n-C14:0ACP) ⇌ acyl carrier protein + Tetradecanoyl-CoA (n-C14:0CoA)  (cytosol)
   Genes: SADG_RS13015

13. myristoyl-1-acylglycerol-3-phosphate O-acyltransferase, EC 2.3.1.51
   1-tetradecanoyl-sn-glycerol 3-phosphate + Tetradecanoyl-CoA (n-C14:0CoA) → CoA + 1,2-ditetradecanoyl-sn-glycerol 3-phosphate  (cytosol)
   Genes: SADG_RS15395

14. CDP-diacylglycerol synthetase (n-C14:0), EC 2.7.7.41
   CTP + H+ + 1,2-ditetradecanoyl-sn-glycerol 3-phosphate → CDP-1,2-ditetradecanoylglycerol + Diphosphate  (cytosol)
   Genes: SADG_RS13170

15. stearoyl-1-acylglycerol-3-phosphate O-acyltransferase, EC 2.3.1.51
   1-octadecanoyl-sn-glycerol 3-phosphate + Stearoyl-CoA (n-C18:0CoA) → CoA + 1,2-dioctadecanoyl-sn-glycerol 3-phosphate  (cytosol)
   Genes: SADG_RS15395

16. CDP-diacylglycerol synthetase (n-C18:0), EC 2.7.7.41
   CTP + H+ + 1,2-dioctadecanoyl-sn-glycerol 3-phosphate → CDP-1,2-dioctadecanoylglycerol + Diphosphate  (cytosol)
   Genes: SADG_RS13170

17. Phosphatidylglycerol synthase (n-C18:0), EC 2.7.8.5
   CDP-1,2-dioctadecanoylglycerol + Glycerol 3-phosphate → CMP + H+ + Phosphatidylglycerophosphate (dioctadecanoyl, n-C18:0)  (cytosol)

18. phosphatidylglycerol phosphate phosphatase (n-C18:0), EC 3.1.3.27
   H2O + Phosphatidylglycerophosphate (dioctadecanoyl, n-C18:0) → Phosphatidylglycerol (dioctadecanoyl, n-C18:0) + phosphate  (cytosol)

19. stearoyl-cardiolipin synthase, EC 2.7.8.-
   2 Phosphatidylglycerol (dioctadecanoyl, n-C18:0) ⇌ cardiolipin (tetraoctadecanoyl, n-C18:0) + Glycerol  (cytosol)
   Genes: SADG_RS17360 or SADG_RS13490

20. myristoyl-cardiolipin synthase, EC 2.7.8.-
   2 Phosphatidylglycerol (ditetradecanoyl, n-C14:0) ⇌ cardiolipin (tetratetradecanoyl, n-C14:0) + Glycerol  (cytosol)
   Genes: SADG_RS17360 or SADG_RS13490

21. palmitoyl-cardiolipin synthase, EC 2.7.8.-
   2 Phosphatidylglycerol (dihexadecanoyl, n-C16:0) ⇌ cardiolipin (tetrahexadecanoyl, n-C16:0) + Glycerol  (cytosol)
   Genes: SADG_RS13490 or SADG_RS17360

22. anteisopentadecanoyl-cardiolipin synthase, EC 2.7.8.-
   2 Phosphatidylglycerol (12-methyl-tetradecanoyl, anteiso-C15) ⇌ cardiolipin (12-methyl-tetradecanoyl, anteiso-C15) + Glycerol  (cytosol)
   Genes: SADG_RS13490 or SADG_RS17360

23. anteisoheptadecanoyl-cardiolipin synthase, EC 2.7.8.-
   2 Phosphatidylglycerol (14-methyl-hexadecanoyl, anteiso-C17) ⇌ cardiolipin (14-methyl-hexadecanoyl, anteiso-C17) + Glycerol  (cytosol)
   Genes: SADG_RS17360 or SADG_RS13490

24. isotetradecanoyl-cardiolipin synthase, EC 2.7.8.-
   2 Phosphatidylglycerol (12-methyltridecanoyl, iso-C14) ⇌ cardiolipin (12-methyl-tridecanoyl, iso-C14) + Glycerol  (cytosol)
   Genes: SADG_RS17360 or SADG_RS13490

25. isopentadecanoyl-cardiolipin synthase, EC 2.7.8.-
   2 Phosphatidylglycerol (13-methyltetradecanoyl, iso-C15) ⇌ cardiolipin (13-methyl-tetradecanoyl, iso-C15) + Glycerol  (cytosol)
   Genes: SADG_RS17360 or SADG_RS13490

26. isohexadecanoyl-cardiolipin synthase, EC 2.7.8.-
   2 Phosphatidylglycerol (14-methylpentadecanoyl, iso-C16) ⇌ cardiolipin (14-methyl-pentadecanoyl, iso-C16) + Glycerol  (cytosol)
   Genes: SADG_RS13490 or SADG_RS17360

27. isoheptadecanoyl-cardiolipin synthase, EC 2.7.8.-
   2 Phosphatidylglycerol (15-methyl-hexadecanoyl, iso-C17) ⇌ cardiolipin (15-methyl-hexadecanoyl, iso-C17) + Glycerol  (cytosol)
   Genes: SADG_RS13490 or SADG_RS17360

28. Glycerol Kinase, EC 2.7.1.30
   ATP + Glycerol → ADP + Glycerol 3-phosphate + H+  (cytosol)
   Genes: SADG_RS13360

29. glycerol-3-phosphate acyltransferase (C12:0), EC 2.3.1.15
   Dodecanoyl-ACP (n-C12:0ACP) + Glycerol 3-phosphate → 1-acyl-sn-glycerol 3-phosphate(2-) + acyl carrier protein  (cytosol)
   Genes: SADG_RS13655 and SADG_RS13010

30. 1-tetradecanoyl-sn-glycerol 3-phosphate O-acyltransferase (n-C12:0), EC 2.3.1.51
   1-acyl-sn-glycerol 3-phosphate(2-) + Dodecanoyl-ACP (n-C12:0ACP) → acyl carrier protein + 1,2-didodecanoyl-sn-glycerol 3-phosphate  (cytosol)
   Genes: SADG_RS15395

31. CDP-diacylglycerol synthetase (n-C12:0), EC 2.7.7.41
   CTP + H+ + 1,2-didodecanoyl-sn-glycerol 3-phosphate → CDP-1,2-didodecanoylglycerol + Diphosphate  (cytosol)
   Genes: SADG_RS13170

32. Lysophospholipase L1 (2-acylglycerophosphotidate, n-C12:0), EC 3.1.1.5
   1-acyl-sn-glycerol 3-phosphate(2-) + H2O → laurate + Glycerol 3-phosphate + H+  (cytosol)
   Genes: SADG_RS13370 or SADG_RS15570

33. glycerol-3-phosphate acyltransferase (C14:0), EC 2.3.1.15
   Glycerol 3-phosphate + Myristoyl-ACP (n-C14:0ACP) → 1-tetradecanoyl-sn-glycerol 3-phosphate + acyl carrier protein  (cytosol)
   Genes: SADG_RS13655 and SADG_RS13010

34. 1-tetradecanoyl-sn-glycerol 3-phosphate O-acyltransferase (n-C14:0), EC 2.3.1.51
   1-tetradecanoyl-sn-glycerol 3-phosphate + Myristoyl-ACP (n-C14:0ACP) → acyl carrier protein + 1,2-ditetradecanoyl-sn-glycerol 3-phosphate  (cytosol)
   Genes: SADG_RS15395

35. Lysophospholipase L1 (2-acylglycerophosphotidate, n-C14:0), EC 3.1.1.5
   1-tetradecanoyl-sn-glycerol 3-phosphate + H2O → Glycerol 3-phosphate + H+ + tetradecanoate (n-C14:0)  (cytosol)
   Genes: SADG_RS13370 or SADG_RS15570

36. glycerol-3-phosphate acyltransferase (C14:1), EC 2.3.1.15
   Glycerol 3-phosphate + cis-tetradec-7-enoyl-[acyl-carrier protein] (n-C14:1) → 1-tetradec-7-enoyl-sn-glycerol 3-phosphate + acyl carrier protein  (cytosol)
   Genes: SADG_RS13010 and SADG_RS13655

37. 1-tetradec-7-enoyl-sn-glycerol 3-phosphate O-acyltransferase (n-C14:1), EC 2.3.1.51
   1-tetradec-7-enoyl-sn-glycerol 3-phosphate + cis-tetradec-7-enoyl-[acyl-carrier protein] (n-C14:1) → acyl carrier protein + 1,2-ditetradec-7-enoyl-sn-glycerol 3-phosphate  (cytosol)
   Genes: SADG_RS15395

38. CDP-diacylglycerol synthetase (n-C14:1), EC 2.7.7.41
   CTP + H+ + 1,2-ditetradec-7-enoyl-sn-glycerol 3-phosphate → CDP-1,2-ditetradec-7-enoylglycerol + Diphosphate  (cytosol)
   Genes: SADG_RS13170

39. Lysophospholipase L1 (2-acylglycerophosphotidate, n-C14:1), EC 3.1.1.5
   1-tetradec-7-enoyl-sn-glycerol 3-phosphate + H2O → Glycerol 3-phosphate + H+ + tetradecenoate (n-C14:1)  (cytosol)
   Genes: SADG_RS15570 or SADG_RS13370

40. glycerol-3-phosphate acyltransferase (C16:0), EC 2.3.1.15
   Glycerol 3-phosphate + Palmitoyl-ACP (n-C16:0ACP) → 1-hexadecanoyl-sn-glycerol 3-phosphate + acyl carrier protein  (cytosol)
   Genes: SADG_RS13010 and SADG_RS13655

41. palmitoyl-1-acylglycerol-3-phosphate O-acyltransferase, EC 2.3.1.51
   1-hexadecanoyl-sn-glycerol 3-phosphate + Palmitoyl-CoA (n-C16:0CoA) → CoA + 1,2-dihexadecanoyl-sn-glycerol 3-phosphate  (cytosol)
   Genes: SADG_RS15395

42. CDP-diacylglycerol synthetase (n-C16:0), EC 2.7.7.41
   CTP + H+ + 1,2-dihexadecanoyl-sn-glycerol 3-phosphate → CDP-1,2-dihexadecanoylglycerol + Diphosphate  (cytosol)
   Genes: SADG_RS13170

43. 1-hexadecanoyl-sn-glycerol 3-phosphate O-acyltransferase (n-C16:0), EC 2.3.1.51
   1-hexadecanoyl-sn-glycerol 3-phosphate + Palmitoyl-ACP (n-C16:0ACP) → acyl carrier protein + 1,2-dihexadecanoyl-sn-glycerol 3-phosphate  (cytosol)
   Genes: SADG_RS15395

44. Lysophospholipase L1 (2-acylglycerophosphotidate, n-C16:0), EC 3.1.1.5
   1-hexadecanoyl-sn-glycerol 3-phosphate + H2O → Glycerol 3-phosphate + H+ + Hexadecanoate (n-C16:0)  (cytosol)
   Genes: SADG_RS13370 or SADG_RS15570

45. glycerol-3-phosphate acyltransferase (C16:1), EC 2.3.1.15
   Glycerol 3-phosphate + cis-hexadec-9-enoyl-[acyl-carrier protein] (n-C16:1) → 1-hexadec-9-enoyl-sn-glycerol 3-phosphate + acyl carrier protein  (cytosol)
   Genes: SADG_RS13010 and SADG_RS13655

46. 1-hexadec-7-enoyl-sn-glycerol 3-phosphate O-acyltransferase (n-C16:1), EC 2.3.1.51
   1-hexadec-9-enoyl-sn-glycerol 3-phosphate + cis-hexadec-9-enoyl-[acyl-carrier protein] (n-C16:1) → acyl carrier protein + 1,2-dihexadec-9-enoyl-sn-glycerol 3-phosphate  (cytosol)
   Genes: SADG_RS15395

47. CDP-diacylglycerol synthetase (n-C16:1), EC 2.7.7.41
   CTP + H+ + 1,2-dihexadec-9-enoyl-sn-glycerol 3-phosphate → CDP-1,2-dihexadec-9-enoylglycerol + Diphosphate  (cytosol)
   Genes: SADG_RS13170

48. Lysophospholipase L1 (2-acylglycerophosphotidate, n-C16:1), EC 3.1.1.5
   1-hexadec-9-enoyl-sn-glycerol 3-phosphate + H2O → Glycerol 3-phosphate + H+ + Hexadecenoate (n-C16:1)  (cytosol)
   Genes: SADG_RS15570 or SADG_RS13370

49. glycerol-3-phosphate acyltransferase (C18:0), EC 2.3.1.15
   Glycerol 3-phosphate + Octadecanoyl-ACP (n-C18:0ACP) → 1-octadecanoyl-sn-glycerol 3-phosphate + acyl carrier protein  (cytosol)
   Genes: SADG_RS13655 and SADG_RS13010

50. 1-octadecanoyl-sn-glycerol 3-phosphate O-acyltransferase (n-C18:0), EC 2.3.1.51
   1-octadecanoyl-sn-glycerol 3-phosphate + Octadecanoyl-ACP (n-C18:0ACP) → acyl carrier protein + 1,2-dioctadecanoyl-sn-glycerol 3-phosphate  (cytosol)
   Genes: SADG_RS15395

51. Phosphatidate phosphatase (n-C18:0), EC 3.1.3.4
   H2O + 1,2-dioctadecanoyl-sn-glycerol 3-phosphate → 1,2-Diacyl-sn-glycerol (dioctadecanoyl, n-C18:0) + phosphate  (cytosol)

52. diacylglycerol kinase (n-C18:0), EC 2.7.1.107
   1,2-Diacyl-sn-glycerol (dioctadecanoyl, n-C18:0) + ATP → ADP + H+ + 1,2-dioctadecanoyl-sn-glycerol 3-phosphate  (cytosol)
   Genes: SADG_RS14695

53. Lysophospholipase L1 (2-acylglycerophosphotidate, n-C18:0), EC 3.1.1.5
   1-octadecanoyl-sn-glycerol 3-phosphate + H2O → Glycerol 3-phosphate + H+ + octadecanoate (n-C18:0)  (cytosol)
   Genes: SADG_RS13370 or SADG_RS15570

54. glycerol-3-phosphate acyltransferase (C18:1), EC 2.3.1.15
   Glycerol 3-phosphate + cis-octadec-11-enoyl-[acyl-carrier protein] (n-C18:1) → 1-octadec-11-enoyl-sn-glycerol 3-phosphate + acyl carrier protein  (cytosol)
   Genes: SADG_RS13655 and SADG_RS13010

55. 1-octadec-7-enoyl-sn-glycerol 3-phosphate O-acyltransferase (n-C18:1), EC 2.3.1.51
   1-octadec-11-enoyl-sn-glycerol 3-phosphate + cis-octadec-11-enoyl-[acyl-carrier protein] (n-C18:1) → acyl carrier protein + 1,2-dioctadec-11-enoyl-sn-glycerol 3-phosphate  (cytosol)
   Genes: SADG_RS15395

56. CDP-diacylglycerol synthetase (n-C18:1), EC 2.7.7.41
   CTP + H+ + 1,2-dioctadec-11-enoyl-sn-glycerol 3-phosphate → CDP-1,2-dioctadec-11-enoylglycerol + Diphosphate  (cytosol)
   Genes: SADG_RS13170

57. Lysophospholipase L1 (2-acylglycerophosphotidate, n-C18:1), EC 3.1.1.5
   1-octadec-11-enoyl-sn-glycerol 3-phosphate + H2O → Glycerol 3-phosphate + H+ + octadecenoate (n-C18:1)  (cytosol)
   Genes: SADG_RS13370 or SADG_RS15570

58. anteisopentadecanoyl-glycerol-3-phosphate O-acyltransferase, EC 2.3.1.15
   fa4coa,Anteiso-C15:0 CoA Anteisopentadecanoyl-CoA + Glycerol 3-phosphate + H+ → 1-anteisopentadecanoyl-sn-glycerol 3-phosphate (12-methyl-tetradecanoyl, anteiso-C15) + CoA  (cytosol)
   Genes: SADG_RS13655 and SADG_RS13010

59. anteisopentadecanoyl-1-acylglycerol-3-phosphate O-acyltransferase, EC 2.3.1.51
   1-anteisopentadecanoyl-sn-glycerol 3-phosphate (12-methyl-tetradecanoyl, anteiso-C15) + fa4coa,Anteiso-C15:0 CoA Anteisopentadecanoyl-CoA → CoA + H+ + 1,2-dianteisopentadecanoyl-sn-glycerol 3-phosphate (12-methyl-tetradecanoyl, anteiso-C15)  (cytosol)
   Genes: SADG_RS15395

60. anteisopentadecanoyl-phosphatidate cytidylyltransferase, EC 2.7.7.41
   CTP + H+ + 1,2-dianteisopentadecanoyl-sn-glycerol 3-phosphate (12-methyl-tetradecanoyl, anteiso-C15) → CDP-1,2-dianteisopentadecanoylglycerol (12-methyl-tetradecanoyl, anteiso-C15) + Diphosphate  (cytosol)
   Genes: SADG_RS13170

61. anteisoheptadecanoyl-glycerol-3-phosphate O-acyltransferase, EC 2.3.1.15
   fa12coa,Anteiso-C17:0 CoA Anteisoheptadecanoyl-CoA + Glycerol 3-phosphate → 1-anteisoheptadecanoyl-sn-glycerol 3-phosphate (14-methyl-hexadecanoyl, anteiso-C17) + CoA  (cytosol)
   Genes: SADG_RS13010 and SADG_RS13655

62. anteisoheptadecanoyl-1-acylglycerol-3-phosphate O-acyltransferase, EC 2.3.1.51
   1-anteisoheptadecanoyl-sn-glycerol 3-phosphate (14-methyl-hexadecanoyl, anteiso-C17) + fa12coa,Anteiso-C17:0 CoA Anteisoheptadecanoyl-CoA → CoA + 1,2-dianteisoheptadecanoyl-sn-glycerol 3-phosphate (14-methyl-hexadecanoyl, anteiso-C17)  (cytosol)
   Genes: SADG_RS15395

63. anteisoheptadecanoyl-phosphatidate cytidylyltransferase, EC 2.7.7.41
   CTP + H+ + 1,2-dianteisoheptadecanoyl-sn-glycerol 3-phosphate (14-methyl-hexadecanoyl, anteiso-C17) → CDP-1,2-dianteisoheptadecanoylglycerol (14-methyl-hexadecanoyl, anteiso-C17) + Diphosphate  (cytosol)
   Genes: SADG_RS13170

64. anteisoheptadecanoyl-CDPdiacylglycerolsn-glycerol-3-phosphate 3-phosphatidyltransferase, EC 2.7.8.5
   CDP-1,2-dianteisoheptadecanoylglycerol (14-methyl-hexadecanoyl, anteiso-C17) + Glycerol 3-phosphate → CMP + H+ + Phosphatidylglycerophosphate (14-methyl-hexadecanoyl, anteiso-C17)  (cytosol)

65. anteisoheptadecanoyl-Phosphatidylglycerophosphate phosphohydrolase, EC 3.1.3.27
   H2O + Phosphatidylglycerophosphate (14-methyl-hexadecanoyl, anteiso-C17) → Phosphatidylglycerol (14-methyl-hexadecanoyl, anteiso-C17) + phosphate  (cytosol)

66. anteisoheptadecanoyl-CDPdiacylglycerol-serine O-phosphatidyltransferase, EC 2.7.8.8
   CDP-1,2-dianteisoheptadecanoylglycerol (14-methyl-hexadecanoyl, anteiso-C17) + L-serine → CMP + H+ + Phosphatidylserine (14-methyl-hexadecanoyl, anteiso-C17)  (cytosol)

67. anteisoheptadecanoyl-phosphatidylserine decarboxylase, EC 4.1.1.65
   H+ + Phosphatidylserine (14-methyl-hexadecanoyl, anteiso-C17) → CO2 + Phosphatidylethanolamine (14-methyl-hexadecanoyl, anteiso-C17)  (cytosol)

68. anteisoheptadecanoyl-phosphatidic acid phosphatase, EC 3.1.3.4
   H2O + 1,2-dianteisoheptadecanoyl-sn-glycerol 3-phosphate (14-methyl-hexadecanoyl, anteiso-C17) → 1,2-Dianteisoheptadecanoyl-sn-glycerol + phosphate  (cytosol)

69. anteisoheptadecanoyl-UDP-glucosyltransferase (monoglucosyl)
   1,2-Dianteisoheptadecanoyl-sn-glycerol + UDPglucose ⇌ H+ + Monoglucosyl-1,2 dianteisoheptadecanoylglycerol + UDP  (cytosol)
   Genes: SADG_RS11705

70. anteisoheptadecanoyl-UDP-glucosyltransferase (diglucosyl)
   Monoglucosyl-1,2 dianteisoheptadecanoylglycerol + UDPglucose ⇌ Diglucosyl-1,2 dianteisoheptadecanoylglycerol + H+ + UDP  (cytosol)
   Genes: SADG_RS11705

71. anteisoheptadecanoyl-Diacylglycerol kinase, EC 2.7.1.107
   1,2-Dianteisoheptadecanoyl-sn-glycerol + ATP → ADP + H+ + 1,2-dianteisoheptadecanoyl-sn-glycerol 3-phosphate (14-methyl-hexadecanoyl, anteiso-C17)  (cytosol)
   Genes: SADG_RS14695

72. isotetradecanoyl-glycerol-3-phosphate O-acyltransferase, EC 2.3.1.15
   Glycerol 3-phosphate + H+ + fa1coa,Iso-C14:0 CoA Isotetradecanoyl-CoA → 1-isotetradecanoyl-sn-glycerol 3-phosphate (12-methyl-tridecanoyl, iso-C14) + CoA  (cytosol)
   Genes: SADG_RS13655 and SADG_RS13010

73. isotetradecanoyl-1-acylglycerol-3-phosphate O-acyltransferase, EC 2.3.1.51
   1-isotetradecanoyl-sn-glycerol 3-phosphate (12-methyl-tridecanoyl, iso-C14) + fa1coa,Iso-C14:0 CoA Isotetradecanoyl-CoA → CoA + H+ + 1,2-diisotetradecanoyl-sn-glycerol 3-phosphate (12-methyl-tridecanoyl, iso-C14)  (cytosol)
   Genes: SADG_RS15395

74. isotetradecanoyl-phosphatidate cytidylyltransferase, EC 2.7.7.41
   CTP + H+ + 1,2-diisotetradecanoyl-sn-glycerol 3-phosphate (12-methyl-tridecanoyl, iso-C14) → CDP-1,2-diisotetradecanoylglycerol (12-methyl-tridecanoyl, iso-C14) + Diphosphate  (cytosol)
   Genes: SADG_RS13170

75. isopentadecanoyl-glycerol-3-phosphate O-acyltransferase, EC 2.3.1.15
   Glycerol 3-phosphate + H+ + fa3coa,Iso-C15:0 CoA Isopentadecanoyl-CoA → 1-isopentadecanoyl-sn-glycerol 3-phosphate (13-methyl-tetradecanoyl, iso-C15) + CoA  (cytosol)
   Genes: SADG_RS13655 and SADG_RS13010

76. isopentadecanoyl-1-acylglycerol-3-phosphate O-acyltransferase, EC 2.3.1.51
   1-isopentadecanoyl-sn-glycerol 3-phosphate (13-methyl-tetradecanoyl, iso-C15) + fa3coa,Iso-C15:0 CoA Isopentadecanoyl-CoA → CoA + H+ + 1,2-diisopentadecanoyl-sn-glycerol 3-phosphate (13-methyl-tetradecanoyl, iso-C15)  (cytosol)
   Genes: SADG_RS15395

77. isopentadecanoyl-phosphatidate cytidylyltransferase, EC 2.7.7.41
   CTP + H+ + 1,2-diisopentadecanoyl-sn-glycerol 3-phosphate (13-methyl-tetradecanoyl, iso-C15) → CDP-1,2-diisopentadecanoylglycerol (13-methyl-tetradecanoyl, iso-C15) + Diphosphate  (cytosol)
   Genes: SADG_RS13170

78. isohexadecanoyl-glycerol-3-phosphate O-acyltransferase, EC 2.3.1.15
   Glycerol 3-phosphate + H+ + fa6coa,Iso-C16:0 CoA Isohexadecanoyl-CoA → 1-isohexadecanoyl-sn-glycerol 3-phosphate (14-methyl-pentadecanoyl, iso-C16) + CoA  (cytosol)
   Genes: SADG_RS13010 and SADG_RS13655

79. isohexadecanoyl-1-acylglycerol-3-phosphate O-acyltransferase, EC 2.3.1.51
   1-isohexadecanoyl-sn-glycerol 3-phosphate (14-methyl-pentadecanoyl, iso-C16) + fa6coa,Iso-C16:0 CoA Isohexadecanoyl-CoA → CoA + H+ + 1,2-diisohexadecanoyl-sn-glycerol 3-phosphate (14-methyl-pentadecanoyl, iso-C16)  (cytosol)
   Genes: SADG_RS15395

80. isohexadecanoyl-phosphatidate cytidylyltransferase, EC 2.7.7.41
   CTP + H+ + 1,2-diisohexadecanoyl-sn-glycerol 3-phosphate (14-methyl-pentadecanoyl, iso-C16) → CDP-1,2-diisohexadecanoylglycerol (14-methyl-pentadecanoyl, iso-C16) + Diphosphate  (cytosol)
   Genes: SADG_RS13170

81. isoheptadecanoyl-glycerol-3-phosphate O-acyltransferase, EC 2.3.1.15
   Glycerol 3-phosphate + fa11coa, Iso-C17:0 CoA Isoheptadecanoyl-CoA → 1-isoheptadecanoyl-sn-glycerol 3-phosphate (15-methyl-hexadecanoyl, iso-C17) + CoA  (cytosol)
   Genes: SADG_RS13655 and SADG_RS13010

82. isoheptadecanoyl-1-acylglycerol-3-phosphate O-acyltransferase, EC 2.3.1.51
   1-isoheptadecanoyl-sn-glycerol 3-phosphate (15-methyl-hexadecanoyl, iso-C17) + fa11coa, Iso-C17:0 CoA Isoheptadecanoyl-CoA → CoA + 1,2-diisoheptadecanoyl-sn-glycerol 3-phosphate (15-methyl-hexadecanoyl, iso-C17)  (cytosol)
   Genes: SADG_RS15395

83. isoheptadecanoyl-phosphatidate cytidylyltransferase, EC 2.7.7.41
   CTP + H+ + 1,2-diisoheptadecanoyl-sn-glycerol 3-phosphate (15-methyl-hexadecanoyl, iso-C17) → CDP-1,2-diisoheptadecanoylglycerol (15-methyl-hexadecanoyl, iso-C17) + Diphosphate  (cytosol)
   Genes: SADG_RS13170

84. isoheptadecanoyl-CDPdiacylglycerolsn-glycerol-3-phosphate 3-phosphatidyltransferase, EC 2.7.8.5
   CDP-1,2-diisoheptadecanoylglycerol (15-methyl-hexadecanoyl, iso-C17) + Glycerol 3-phosphate → CMP + H+ + Phosphatidylglycerophosphate (15-methyl-hexadecanoyl, iso-C17)  (cytosol)

85. isoheptadecanoyl-Phosphatidylglycerophosphate phosphohydrolase, EC 3.1.3.27
   H2O + Phosphatidylglycerophosphate (15-methyl-hexadecanoyl, iso-C17) → Phosphatidylglycerol (15-methyl-hexadecanoyl, iso-C17) + phosphate  (cytosol)

86. isoheptadecanoyl-CDPdiacylglycerol-serine O-phosphatidyltransferase, EC 2.7.8.8
   CDP-1,2-diisoheptadecanoylglycerol (15-methyl-hexadecanoyl, iso-C17) + L-serine → CMP + H+ + Phosphatidylserine (15-methyl-hexadecanoyl, iso-C17)  (cytosol)

87. isoheptadecanoyl-phosphatidylserine decarboxylase, EC 4.1.1.65
   H+ + Phosphatidylserine (15-methyl-hexadecanoyl, iso-C17) → CO2 + Phosphatidylethanolamine (15-methyl-hexadecanoyl, iso-C17)  (cytosol)

88. isoheptadecanoyl-phosphatidic acid phosphatase, EC 3.1.3.4
   H2O + 1,2-diisoheptadecanoyl-sn-glycerol 3-phosphate (15-methyl-hexadecanoyl, iso-C17) → 1,2-Diisoheptadecanoyl-sn-glycerol + phosphate  (cytosol)

89. isoheptadecanoyl-Diacylglycerol kinase, EC 2.7.1.107
   1,2-Diisoheptadecanoyl-sn-glycerol + ATP → ADP + H+ + 1,2-diisoheptadecanoyl-sn-glycerol 3-phosphate (15-methyl-hexadecanoyl, iso-C17)  (cytosol)
   Genes: SADG_RS14695

90. glycerol-3-phosphate cytidylyltransferase, EC 2.7.7.39
   CTP + Glycerol 3-phosphate + H+ → CDPglycerol + Diphosphate  (cytosol)
   Genes: SADG_RS10170

91. Glycerol-3-Phosphate Dehydrogenase (NAD), EC 1.1.1.94
   Glycerol 3-phosphate + NAD+ ⇌ Dihydroxyacetone phosphate + H+ + NADH  (cytosol)
   Genes: SADG_RS14235

92. Alkaline Phosphatase, EC 3.1.3.1
   Dihydroxyacetone phosphate + H2O → glycerone + phosphate  (cytosol)
   Genes: SADG_RS06750

93. glycerol-3-phosphate dehydrogenase (NADP), EC 1.1.1.94
   Glycerol 3-phosphate + NADP+ → Dihydroxyacetone phosphate + H+ + NADPH  (cytosol)
   Genes: SADG_RS14235

94. glycerol-3-phosphate dehydrogenase (ubiquinone-8), EC 1.1.99.5
   Glycerol 3-phosphate + Ubiquinone-8 → Dihydroxyacetone phosphate + Ubiquinol-8  (cytosol)
   Genes: SADG_RS13365

95. glycerol-3-phosphate dehydrogenase (menaquinone-8), EC 1.1.99.5
   Glycerol 3-phosphate + Menaquinone 8 → Dihydroxyacetone phosphate + Menaquinol 8  (cytosol)
   Genes: SADG_RS13365

96. glycerol-3-phosphate dehydrogenase (demethylmenaquinone-8), EC 1.1.99.5
   2-Demethylmenaquinone 8 + Glycerol 3-phosphate → 2-Demethylmenaquinol 8 + Dihydroxyacetone phosphate  (cytosol)
   Genes: SADG_RS13365

97. glycerol 3 phosphate dehydrogenase FAD irreversible
   FAD + Glycerol 3-phosphate → Dihydroxyacetone phosphate + FADH2  (cytosol)
   Genes: SADG_RS13365

98. Phosphatidylserine syntase (n-C18:0), EC 2.7.8.8
   CDP-1,2-dioctadecanoylglycerol + L-serine → CMP + H+ + phosphatidylserine (dioctadecanoyl, n-C18:0)  (cytosol)

99. Phosphatidylserine decarboxylase (n-C18:0), EC 4.1.1.65
   H+ + phosphatidylserine (dioctadecanoyl, n-C18:0) → CO2 + phosphatidylethanolamine (dioctadecanoyl, n-C18:0)  (cytosol)

100. anteisopentadecanoyl-UDP-glucosyltransferase (monoglucosyl)
   1,2-Dianteisopentadecanoyl-sn-glycerol + UDPglucose ⇌ H+ + Monoglucosyl-1,2 dianteisopentadecanoylglycerol + UDP  (cytosol)
   Genes: SADG_RS11705

101. anteisopentadecanoyl-UDP-glucosyltransferase (diglucosyl)
   Monoglucosyl-1,2 dianteisopentadecanoylglycerol + UDPglucose ⇌ Diglucosyl-1,2 dianteisopentadecanoylglycerol + H+ + UDP  (cytosol)
   Genes: SADG_RS11705

102. 6-carboxyhexanoate-CoA ligase, EC 6.2.1.14
   ATP + CoA + Pimelate → AMP + Pimeloyl-CoA + Diphosphate  (cytosol)

103. diacylglycerol kinase (n-C12:0), EC 2.7.1.107
   1,2-Diacyl-sn-glycerol (didodecanoyl, n-C12:0) + ATP → ADP + H+ + 1,2-didodecanoyl-sn-glycerol 3-phosphate  (cytosol)
   Genes: SADG_RS14695

104. diacylglycerol kinase (n-C14:0), EC 2.7.1.107
   1,2-Diacyl-sn-glycerol (ditetradecanoyl, n-C14:0) + ATP → ADP + H+ + 1,2-ditetradecanoyl-sn-glycerol 3-phosphate  (cytosol)
   Genes: SADG_RS14695

105. diacylglycerol kinase (n-C14:1), EC 2.7.1.107
   1,2-Diacyl-sn-glycerol (ditetradec-7-enoyl, n-C14:1) + ATP → ADP + H+ + 1,2-ditetradec-7-enoyl-sn-glycerol 3-phosphate  (cytosol)
   Genes: SADG_RS14695

106. diacylglycerol kinase (n-C16:0), EC 2.7.1.107
   1,2-Diacyl-sn-glycerol (dihexadecanoyl, n-C16:0) + ATP → ADP + H+ + 1,2-dihexadecanoyl-sn-glycerol 3-phosphate  (cytosol)
   Genes: SADG_RS14695

107. diacylglycerol kinase (n-C16:1), EC 2.7.1.107
   1,2-Diacyl-sn-glycerol (dihexadec-9-enoyl, n-C16:1) + ATP → ADP + H+ + 1,2-dihexadec-9-enoyl-sn-glycerol 3-phosphate  (cytosol)
   Genes: SADG_RS14695

108. diacylglycerol kinase (n-C18:1), EC 2.7.1.107
   1,2-Diacyl-sn-glycerol (dioctadec-11-enoyl, n-C18:1) + ATP → ADP + H+ + 1,2-dioctadec-11-enoyl-sn-glycerol 3-phosphate  (cytosol)
   Genes: SADG_RS14695

109. Glycerophosphodiester Phosphodiesterase (Glycerophosphocholine), EC 3.1.4.2, 3.1.4.46
   sn-Glycero-3-phosphocholine + H2O → Choline + Glycerol 3-phosphate + H+  (cytosol)
   Genes: (SADG_RS12205 or SADG_RS15365) or (SADG_RS11395 or SADG_RS07985)

110. anteisopentadecanoyl-Diacylglycerol kinase, EC 2.7.1.107
   1,2-Dianteisopentadecanoyl-sn-glycerol + ATP → ADP + H+ + 1,2-dianteisopentadecanoyl-sn-glycerol 3-phosphate (12-methyl-tetradecanoyl, anteiso-C15)  (cytosol)
   Genes: SADG_RS14695

111. isohexadecanoyl-Diacylglycerol kinase, EC 2.7.1.107
   1,2-Diisohexadecanoyl-sn-glycerol + ATP → ADP + H+ + 1,2-diisohexadecanoyl-sn-glycerol 3-phosphate (14-methyl-pentadecanoyl, iso-C16)  (cytosol)
   Genes: SADG_RS14695

112. isopentadecanoyl-Diacylglycerol kinase, EC 2.7.1.107
   1,2-Diisopentadecanoyl-sn-glycerol + ATP → ADP + H+ + 1,2-diisopentadecanoyl-sn-glycerol 3-phosphate (13-methyl-tetradecanoyl, iso-C15)  (cytosol)
   Genes: SADG_RS14695

113. isotetradecanoyl-Diacylglycerol kinase, EC 2.7.1.107
   1,2-Diisotetradecanoyl-sn-glycerol + ATP → ADP + H+ + 1,2-diisotetradecanoyl-sn-glycerol 3-phosphate (12-methyl-tridecanoyl, iso-C14)  (cytosol)
   Genes: SADG_RS14695

114. Lysophospholipase L1 (2-acylglycerophosphoethanolamine, n-C12:0), EC 3.1.1.5
   1-Acyl-sn-glycero-3-phosphoethanolamine (n-C12:0) + H2O → laurate + sn-Glycero-3-phosphoethanolamine + H+  (cytosol)
   Genes: SADG_RS13370 or SADG_RS15570

115. Glycerophosphodiester phosphodiesterase (Glycerophosphoethanolamine), EC 3.1.4.46
   sn-Glycero-3-phosphoethanolamine + H2O → Ethanolamine + Glycerol 3-phosphate + H+  (cytosol)
   Genes: (SADG_RS15365 or SADG_RS12205) or (SADG_RS07985 or SADG_RS11395)

116. Lysophospholipase L1 (2-acylglycerophosphoethanolamine, n-C14:0), EC 3.1.1.5
   1-Acyl-sn-glycero-3-phosphoethanolamine (n-C14:0) + H2O → sn-Glycero-3-phosphoethanolamine + H+ + tetradecanoate (n-C14:0)  (cytosol)
   Genes: SADG_RS13370 or SADG_RS15570

117. Lysophospholipase L1 (2-acylglycerophosphoethanolamine, n-C14:1), EC 3.1.1.5
   1-Acyl-sn-glycero-3-phosphoethanolamine (n-C14:1) + H2O → sn-Glycero-3-phosphoethanolamine + H+ + tetradecenoate (n-C14:1)  (cytosol)
   Genes: SADG_RS13370 or SADG_RS15570

118. Lysophospholipase L1 (2-acylglycerophosphoethanolamine, n-C16:0), EC 3.1.1.5
   1-Acyl-sn-glycero-3-phosphoethanolamine (n-C16:0) + H2O → sn-Glycero-3-phosphoethanolamine + H+ + Hexadecanoate (n-C16:0)  (cytosol)
   Genes: SADG_RS15570 or SADG_RS13370

119. Lysophospholipase L1 (2-acylglycerophosphoethanolamine, n-C16:1), EC 3.1.1.5
   1-Acyl-sn-glycero-3-phosphoethanolamine (n-C16:1) + H2O → sn-Glycero-3-phosphoethanolamine + H+ + Hexadecenoate (n-C16:1)  (cytosol)
   Genes: SADG_RS15570 or SADG_RS13370

120. Lysophospholipase L1 (2-acylglycerophosphoethanolamine, n-C18:0), EC 3.1.1.5
   1-Acyl-sn-glycero-3-phosphoethanolamine (n-C18:0) + H2O → sn-Glycero-3-phosphoethanolamine + H+ + octadecanoate (n-C18:0)  (cytosol)
   Genes: SADG_RS15570 or SADG_RS13370

121. Lysophospholipase L1 (2-acylglycerophosphoethanolamine, n-C18:1), EC 3.1.1.5
   1-Acyl-sn-glycero-3-phosphoethanolamine (n-C18:1) + H2O → sn-Glycero-3-phosphoethanolamine + H+ + octadecenoate (n-C18:1)  (cytosol)
   Genes: SADG_RS15570 or SADG_RS13370

122. Lysophospholipase L1 (2-acylglycerophosphoglycerol, n-C12:0), EC 3.1.1.5
   1-Acyl-sn-glycero-3-phosphoglycerol (n-C12:0) + H2O → laurate + Glycerophosphoglycerol + H+  (cytosol)
   Genes: SADG_RS15570 or SADG_RS13370

123. Glycerophosphodiester phosphodiesterase (Glycerophosphoglycerol), EC 3.1.4.46
   Glycerophosphoglycerol + H2O → Glycerol 3-phosphate + Glycerol + H+  (cytosol)
   Genes: (SADG_RS12205 or SADG_RS15365) or (SADG_RS11395 or SADG_RS07985)

124. Lysophospholipase L1 (2-acylglycerophosphoglycerol, n-C14:0), EC 3.1.1.5
   1-Acyl-sn-glycero-3-phosphoglycerol (n-C14:0) + H2O → Glycerophosphoglycerol + H+ + tetradecanoate (n-C14:0)  (cytosol)
   Genes: SADG_RS13370 or SADG_RS15570

125. Lysophospholipase L1 (2-acylglycerophosphoglycerol, n-C14:1), EC 3.1.1.5
   1-Acyl-sn-glycero-3-phosphoglycerol (n-C14:1) + H2O → Glycerophosphoglycerol + H+ + tetradecenoate (n-C14:1)  (cytosol)
   Genes: SADG_RS15570 or SADG_RS13370

126. Lysophospholipase L1 (2-acylglycerophosphoglycerol, n-C16:0), EC 3.1.1.5
   1-Acyl-sn-glycero-3-phosphoglycerol (n-C16:0) + H2O → Glycerophosphoglycerol + H+ + Hexadecanoate (n-C16:0)  (cytosol)
   Genes: SADG_RS13370 or SADG_RS15570

127. Lysophospholipase L1 (2-acylglycerophosphoglycerol, n-C16:1), EC 3.1.1.5
   1-Acyl-sn-glycero-3-phosphoglycerol (n-C16:1) + H2O → Glycerophosphoglycerol + H+ + Hexadecenoate (n-C16:1)  (cytosol)
   Genes: SADG_RS15570 or SADG_RS13370

128. Lysophospholipase L1 (2-acylglycerophosphoglycerol, n-C18:0), EC 3.1.1.5
   1-Acyl-sn-glycero-3-phosphoglycerol (n-C18:0) + H2O → Glycerophosphoglycerol + H+ + octadecanoate (n-C18:0)  (cytosol)
   Genes: SADG_RS15570 or SADG_RS13370

129. Lysophospholipase L1 (2-acylglycerophosphoglycerol, n-C18:1), EC 3.1.1.5
   1-Acyl-sn-glycero-3-phosphoglycerol (n-C18:1) + H2O → Glycerophosphoglycerol + H+ + octadecenoate (n-C18:1)  (cytosol)
   Genes: SADG_RS13370 or SADG_RS15570

130. Lysophospholipase L2 (2-acylglycerophosphotidate, n-C12:0), EC 3.1.1.5
   2-dodecanoyl-sn-glycerol 3-phosphate + H2O → laurate + Glycerol 3-phosphate + 2 H+  (cytosol)
   Genes: SADG_RS13370 or SADG_RS15570

131. Lysophospholipase L2 (2-acylglycerophosphotidate, n-C14:0), EC 3.1.1.5
   2-tetradecanoyl-sn-glycerol 3-phosphate + H2O → Glycerol 3-phosphate + 2 H+ + tetradecanoate (n-C14:0)  (cytosol)
   Genes: SADG_RS15570 or SADG_RS13370

132. Lysophospholipase L2 (2-acylglycerophosphotidate, n-C14:1), EC 3.1.1.5
   2-tetradec-7-enoyl-sn-glycerol 3-phosphate + H2O → Glycerol 3-phosphate + 2 H+ + tetradecenoate (n-C14:1)  (cytosol)
   Genes: SADG_RS13370 or SADG_RS15570

133. Lysophospholipase L2 (2-acylglycerophosphotidate, n-C16:0), EC 3.1.1.5
   2-hexadecanoyl-sn-glycerol 3-phosphate + H2O → Glycerol 3-phosphate + 2 H+ + Hexadecanoate (n-C16:0)  (cytosol)
   Genes: SADG_RS15570 or SADG_RS13370

134. Lysophospholipase L2 (2-acylglycerophosphotidate, n-C16:1), EC 3.1.1.5
   2-hexadec-9-enoyl-sn-glycerol 3-phosphate + H2O → Glycerol 3-phosphate + 2 H+ + Hexadecenoate (n-C16:1)  (cytosol)
   Genes: SADG_RS13370 or SADG_RS15570

135. Lysophospholipase L2 (2-acylglycerophosphotidate, n-C18:0), EC 3.1.1.5
   2-octadecanoyl-sn-glycerol 3-phosphate + H2O → Glycerol 3-phosphate + 2 H+ + octadecanoate (n-C18:0)  (cytosol)
   Genes: SADG_RS13370 or SADG_RS15570

136. Lysophospholipase L2 (2-acylglycerophosphotidate, n-C18:1), EC 3.1.1.5
   2-octadec-11-enoyl-sn-glycerol 3-phosphate + H2O → Glycerol 3-phosphate + 2 H+ + octadecenoate (n-C18:1)  (cytosol)
   Genes: SADG_RS13370 or SADG_RS15570

137. Lysophospholipase L2 (2-acylglycerophosphoethanolamine, n-C12:0), EC 3.1.1.5
   2-Acyl-sn-glycero-3-phosphoethanolamine (n-C12:0) + H2O → laurate + sn-Glycero-3-phosphoethanolamine + H+  (cytosol)
   Genes: SADG_RS15570 or SADG_RS13370

138. Lysophospholipase L2 (2-acylglycerophosphoethanolamine, n-C14:0), EC 3.1.1.5
   2-Acyl-sn-glycero-3-phosphoethanolamine (n-C14:0) + H2O → sn-Glycero-3-phosphoethanolamine + H+ + tetradecanoate (n-C14:0)  (cytosol)
   Genes: SADG_RS15570 or SADG_RS13370

139. Lysophospholipase L2 (2-acylglycerophosphoethanolamine, n-C14:1), EC 3.1.1.5
   2-Acyl-sn-glycero-3-phosphoethanolamine (n-C14:1) + H2O → sn-Glycero-3-phosphoethanolamine + H+ + tetradecenoate (n-C14:1)  (cytosol)
   Genes: SADG_RS15570 or SADG_RS13370

140. Lysophospholipase L2 (2-acylglycerophosphoethanolamine, n-C16:0), EC 3.1.1.5
   2-Acyl-sn-glycero-3-phosphoethanolamine (n-C16:0) + H2O → sn-Glycero-3-phosphoethanolamine + H+ + Hexadecanoate (n-C16:0)  (cytosol)
   Genes: SADG_RS15570 or SADG_RS13370

141. Lysophospholipase L2 (2-acylglycerophosphoethanolamine, n-C16:1), EC 3.1.1.5
   2-Acyl-sn-glycero-3-phosphoethanolamine (n-C16:1) + H2O → sn-Glycero-3-phosphoethanolamine + H+ + Hexadecenoate (n-C16:1)  (cytosol)
   Genes: SADG_RS15570 or SADG_RS13370

142. Lysophospholipase L2 (2-acylglycerophosphoethanolamine, n-C18:0), EC 3.1.1.5
   2-Acyl-sn-glycero-3-phosphoethanolamine (n-C18:0) + H2O → sn-Glycero-3-phosphoethanolamine + H+ + octadecanoate (n-C18:0)  (cytosol)
   Genes: SADG_RS13370 or SADG_RS15570

143. Lysophospholipase L2 (2-acylglycerophosphoethanolamine, n-C18:1), EC 3.1.1.5
   2-Acyl-sn-glycero-3-phosphoethanolamine (n-C18:1) + H2O → sn-Glycero-3-phosphoethanolamine + H+ + octadecenoate (n-C18:1)  (cytosol)
   Genes: SADG_RS15570 or SADG_RS13370

144. Lysophospholipase L2 (2-acylglycerophosphoglycerol, n-C12:0), EC 3.1.1.5
   2-Acyl-sn-glycero-3-phosphoglycerol (n-C12:0) + H2O → laurate + Glycerophosphoglycerol + H+  (cytosol)
   Genes: SADG_RS13370 or SADG_RS15570

145. Lysophospholipase L2 (2-acylglycerophosphoglycerol, n-C14:0), EC 3.1.1.5
   2-Acyl-sn-glycero-3-phosphoglycerol (n-C14:0) + H2O → Glycerophosphoglycerol + H+ + tetradecanoate (n-C14:0)  (cytosol)
   Genes: SADG_RS15570 or SADG_RS13370

146. Lysophospholipase L2 (2-acylglycerophosphoglycerol, n-C14:1), EC 3.1.1.5
   2-Acyl-sn-glycero-3-phosphoglycerol (n-C14:1) + H2O → Glycerophosphoglycerol + H+ + tetradecenoate (n-C14:1)  (cytosol)
   Genes: SADG_RS15570 or SADG_RS13370

147. Lysophospholipase L2 (2-acylglycerophosphoglycerol, n-C16:0), EC 3.1.1.5
   2-Acyl-sn-glycero-3-phosphoglycerol (n-C16:0) + H2O → Glycerophosphoglycerol + H+ + Hexadecanoate (n-C16:0)  (cytosol)
   Genes: SADG_RS13370 or SADG_RS15570

148. Lysophospholipase L2 (2-acylglycerophosphoglycerol, n-C16:1), EC 3.1.1.5
   2-Acyl-sn-glycero-3-phosphoglycerol (n-C16:1) + H2O → Glycerophosphoglycerol + H+ + Hexadecenoate (n-C16:1)  (cytosol)
   Genes: SADG_RS13370 or SADG_RS15570

149. Lysophospholipase L2 (2-acylglycerophosphoglycerol, n-C18:0), EC 3.1.1.5
   2-Acyl-sn-glycero-3-phosphoglycerol (n-C18:0) + H2O → Glycerophosphoglycerol + H+ + octadecanoate (n-C18:0)  (cytosol)
   Genes: SADG_RS15570 or SADG_RS13370

150. Lysophospholipase L2 (2-acylglycerophosphoglycerol, n-C18:1), EC 3.1.1.5
   2-Acyl-sn-glycero-3-phosphoglycerol (n-C18:1) + H2O → Glycerophosphoglycerol + H+ + octadecenoate (n-C18:1)  (cytosol)
   Genes: SADG_RS15570 or SADG_RS13370

Genes: SADG_RS13015, SADG_RS15395, SADG_RS11705, SADG_RS06750, SADG_RS17360, SADG_RS13490, SADG_RS14695, SADG_RS13170, SADG_RS13655, SADG_RS13010, SADG_RS10170, SADG_RS14235, SADG_RS13365, SADG_RS13360, SADG_RS12205, SADG_RS15365, SADG_RS11395, SADG_RS07985, SADG_RS13370, SADG_RS15570